28188.12 (emmamglass/ProbioticsAndWomensHealth): genome-scale metabolic model of Capnocytophaga canimorsus
File 28188.12.sbml in the GitHub repository emmamglass/ProbioticsAndWomensHealth.

The model has 949 reactions, 1026 metabolites and 599 genes. Metabolites by compartment: cytosol 978, extracellular 48.
The model file names no subsystems; reactions are grouped by the subsystem or pathway that their identifiers have in BiGG, VMH, KEGG or MetaCyc, so a group may be only a fragment of its pathway.

Subsystems (reactions, genes):
- Reactions with no subsystem: 88, 88
- Purine metabolism: 77, 63
- Pyrimidine metabolism: 63, 46
- Exchange and demand reactions: 49, 0
- Transport: 40, 0
- Fatty acid biosynthesis: 36, 17
- Glycolysis / Gluconeogenesis: 25, 28
- Cysteine and methionine metabolism: 21, 21
- Glycine, serine and threonine metabolism: 21, 22
- Ubiquinone and other terpenoid-quinone biosynthesis: 21, 19
- Amino sugar and nucleotide sugar metabolism: 19, 26
- Metabolism of xenobiotics by cytochrome P450: 19, 1
- Phenylalanine, tyrosine and tryptophan biosynthesis: 17, 19
- Porphyrin and chlorophyll metabolism: 16, 18
- Glycerophospholipid metabolism: 16, 8
- One carbon pool by folate: 15, 12
- Nicotinate and nicotinamide metabolism: 14, 14
- Alanine, aspartate and glutamate metabolism: 13, 19
- Lipopolysaccharide biosynthesis: 13, 15
- Folate biosynthesis: 12, 9
- Pantothenate and CoA biosynthesis: 12, 12
- Phenylalanine metabolism: 12, 12
- Citrate cycle (TCA cycle): 12, 16
- Valine, leucine and isoleucine degradation: 11, 11
- Arginine and proline metabolism: 11, 13
- Pentose phosphate pathway: 11, 11
- Terpenoid backbone biosynthesis: 11, 7
- Valine, leucine and isoleucine biosynthesis: 10, 6
- Lysine biosynthesis: 10, 12
- Riboflavin metabolism: 10, 10
- Peptidoglycan biosynthesis: 8, 12
- Vitamin B6 metabolism: 8, 5
- Galactose metabolism: 8, 11
- Starch and sucrose metabolism: 8, 9
- Pyruvate metabolism: 7, 10
- Chlorocyclohexane and chlorobenzene degradation: 7, 3
- Propanoate metabolism: 6, 6
- Toluene degradation: 6, 3
- Fructose and mannose metabolism: 6, 7
- Drug metabolism - other enzymes: 6, 7
- Methane metabolism: 6, 6
- Limonene and pinene degradation: 6, 3
- Selenocompound metabolism: 5, 17
- Nitrogen metabolism: 5, 9
- Thiamine metabolism: 5, 6
- Streptomycin biosynthesis: 5, 6
- Biotin metabolism: 5, 4
- Primary bile acid biosynthesis: 5, 1
- Tyrosine metabolism: 4, 3
- Glutathione metabolism: 4, 8
- Tryptophan metabolism: 4, 4
- Sphingolipid metabolism: 4, 10
- Sulfur metabolism: 4, 3
- Benzoate degradation: 4, 3
- Steroid biosynthesis: 4, 1
- Glyoxylate and dicarboxylate metabolism: 3, 8
- D-Alanine metabolism: 3, 3
- D-Glutamine and D-glutamate metabolism: 3, 4
- Inositol phosphate metabolism: 3, 3
- Nitrotoluene degradation: 3, 2
- Monoterpenoid biosynthesis: 3, 1
- Pentose and glucuronate interconversions: 3, 3
- Glycerolipid metabolism: 3, 4
- Fluorobenzoate degradation: 3, 2
- Ether lipid metabolism: 3, 2
- Taurine and hypotaurine metabolism: 2, 3
- Phenylpropanoid biosynthesis: 2, 3
- Ascorbate and aldarate metabolism: 2, 2
- Histidine metabolism: 2, 2
- Styrene degradation: 2, 2
- Xylene degradation: 2, 1
- Carbon fixation in photosynthetic organisms: 2, 3
- molybdenum cofactor biosynthesis: 2, 2
- Aminobenzoate degradation: 2, 2
- Arachidonic acid metabolism: 2, 1
- Polyketide sugar unit biosynthesis: 2, 2
- beta-Alanine metabolism: 2, 2
- Cyanoamino acid metabolism: 2, 2
- capsaicin biosynthesis: 2, 0
- pyoverdine I biosynthesis: 2, 0
- chitin degradation I (archaea): 2, 0
- Biosynthesis of unsaturated fatty acids: 1, 4
- pyruvate fermentation to acetate and lactate I: 1, 5
- Lysine degradation: 1, 1
- Glycosphingolipid biosynthesis - ganglio series: 1, 8
- superpathway of (Kdo)2-lipid A biosynthesis: 1, 1
- Kdo transfer to lipid IVA III (Chlamydia): 1, 2
- lactose degradation II: 1, 5
- Lipoic acid metabolism: 1, 2
- Fatty Acid Degradation: 1, 2
- fatty acid beta-oxidation II (peroxisome): 1, 2
- Butirosin and neomycin biosynthesis: 1, 1
- Polycyclic aromatic hydrocarbon degradation: 1, 1
- superpathway of cytosolic glycolysis (plants), pyruvate dehydrogenase and TCA cycle: 1, 5
- Biosynthesis of ansamycins: 1, 2
- Biosynthesis of type II polyketide backbone: 1, 1
- N-Glycan biosynthesis: 1, 2
- Geraniol degradation: 1, 1
- Synthesis and degradation of ketone bodies: 1, 1
- beta-alanine biosynthesis II: 1, 1
- Drug metabolism - cytochrome P450: 1, 1
- Aminoacyl-tRNA biosynthesis: 1, 1
- Chloroalkane and chloroalkene degradation: 1, 1
- Caprolactam degradation: 1, 2
- C5-Branched dibasic acid metabolism: 1, 2
- Butanoate metabolism: 1, 1
- superpathway of seleno-compound metabolism: 1, 1
- cyanate degradation: 1, 1
- enterobacterial common antigen biosynthesis: 1, 1
- nylon-6 oligomer degradation: 1, 1
- Bisphenol degradation: 1, 0
- nitrate reduction I (denitrification): 1, 0
- L-leucine degradation I: 1, 0
- 4-aminophenol degradation: 1, 0
- rubber biosynthesis: 1, 0
- poly(ribitol phosphate) wall teichoic acid biosynthesis I (B. subtilis): 1, 0
- iron reduction and absorption: 1, 0
- assimilatory sulfate reduction II: 1, 0
- L-proline biosynthesis II (from arginine): 1, 0
- L-methionine biosynthesis IV (archaea): 1, 0
- nitrogen fixation II (flavodoxin): 1, 0
- L-lysine biosynthesis I: 1, 0
- 1,3-propanediol biosynthesis (engineered): 1, 0

Biomass reaction Biomass Reaction: 0.4 Protein biosynthesis + 0.15 RNA transcription + 0.05 DNA replication + 0.05 Lipid + 0.2 Cell Wall polymer + 0.2 Cofactor Pool + 20 H2O + 20 ATP => Biomass + 20 ADP + 20 Phosphate